# Metabolic pathways - Stutzerimonas stutzeri CCUG 29243 (part 4 of 8)
KEGG pathway psc01100
Organism: Stutzerimonas stutzeri CCUG 29243 (Prokaryotes > Bacteria > other Gammaproteobacteria > Stutzerimonas)
Genes are placed on KEGG's reference pathway by orthology. The organism may not use every step.

Biotin biosynthesis, pimeloyl-ACP/CoA => biotin (module M00123, complete in this genome)
(3) 8-Amino-7-oxononanoate <=> 7,8-Diaminononanoate. S-Adenosyl-L-methionine + 8-Amino-7-oxononanoate <=> S-Adenosyl-4-methylthio-2-oxobutanoate + 7,8-Diaminononanoate (R03231, EC 2.6.1.62). Catalysed by adenosylmethionine---8-amino-7-oxononanoate aminotransferase: A458_01585.
(4) 7,8-Diaminononanoate <=> Dethiobiotin. ATP + 7,8-Diaminononanoate + CO2 <=> ADP + Orthophosphate + Dethiobiotin (R03182, EC 6.3.3.3). Catalysed by dethiobiotin synthetase: bioD (A458_02155).
(5) Dethiobiotin <=> Biotin. Dethiobiotin + Sulfur donor + 2 S-Adenosyl-L-methionine + 2 e- + 2 H+ <=> Biotin + 2 L-Methionine + 2 5'-Deoxyadenosine (R01078, EC 2.8.1.6). Catalysed by biotin synthase: A458_02135.

Pyrimidine degradation, uracil => 3-hydroxypropanoate (module M00939, complete in this genome)
(1) Uracil <=> (Z)-3-Ureidoacrylate peracid. Uracil + Reduced FMN + Oxygen <=> (Z)-3-Ureidoacrylate peracid + FMN (R09936, EC 1.14.99.46). Catalysed by pyrimidine oxygenase: A458_03440; flavin reductase: A458_03415.
(2) (Z)-3-Ureidoacrylate peracid <=> (Z)-3-Peroxyaminoacrylate. (Z)-3-Ureidoacrylate peracid + H2O <=> (Z)-3-Peroxyaminoacrylate + Carbamate (R09947, EC 3.5.1.110). Catalysed by ureidoacrylate peracid hydrolase: A458_03435.
(3) (Z)-3-Peroxyaminoacrylate <=> Aminoacrylate (R09982). Catalysed by aminoacrylate peracid reductase: A458_03430.
(4) Aminoacrylate <=> 3-Oxopropanoate. Aminoacrylate + H2O <=> 3-Oxopropanoate + Ammonia (R09983, EC 3.5.1.-). Catalysed by aminoacrylate hydrolase: A458_03425.
(5) 3-Oxopropanoate <=> 3-Hydroxypropanoate. 3-Hydroxypropanoate + NADP+ <=> 3-Oxopropanoate + NADPH + H+ (R09289, EC 1.1.1.-). Catalysed by 3-hydroxypropanoate dehydrogenase: A458_03420.

Adenine ribonucleotide biosynthesis, IMP => ADP,ATP (module M00049, complete in this genome)
(1) IMP <=> N6-(1,2-Dicarboxyethyl)-AMP. GTP + IMP + L-Aspartate <=> GDP + Orthophosphate + N6-(1,2-Dicarboxyethyl)-AMP (R01135, EC 6.3.4.4). Catalysed by adenylosuccinate synthase: A458_03135.
(2) N6-(1,2-Dicarboxyethyl)-AMP <=> AMP. N6-(1,2-Dicarboxyethyl)-AMP <=> Fumarate + AMP (R01083, EC 4.3.2.2). Catalysed by adenylosuccinate lyase: A458_09255.
(3) AMP <=> ADP. ATP + AMP <=> 2 ADP (R00127, EC 2.7.4.3). Catalysed by adenylate kinase: adk (A458_14400).
(4) ADP <=> ATP. ATP + NDP <=> ADP + Nucleoside triphosphate (R00331, EC 2.7.4.6). Catalysed by nucleoside-diphosphate kinase: A458_05470.

CMP-KDO biosynthesis, ribulose-5P => CMP-KDO (module M00063, complete in this genome)
(1) D-Ribulose 5-phosphate <=> D-Arabinose 5-phosphate. D-Arabinose 5-phosphate <=> D-Ribulose 5-phosphate (R01530, EC 5.3.1.13). Catalysed by arabinose-5-phosphate isomerase: A458_16580.
(2) D-Arabinose 5-phosphate <=> 3-Deoxy-D-manno-octulosonate 8-phosphate. 3-Deoxy-D-manno-octulosonate 8-phosphate + Orthophosphate <=> Phosphoenolpyruvate + D-Arabinose 5-phosphate + H2O (R03254, EC 2.5.1.55). Catalysed by 2-dehydro-3-deoxyphosphooctonate aldolase (KDO 8-P synthase): A458_08350.
(3) 3-Deoxy-D-manno-octulosonate 8-phosphate <=> 3-Deoxy-D-manno-octulosonate. 3-Deoxy-D-manno-octulosonate 8-phosphate + H2O <=> 3-Deoxy-D-manno-octulosonate + Orthophosphate (R03350, EC 3.1.3.45). Catalysed by 3-deoxy-D-manno-octulosonate 8-phosphate phosphatase (KDO 8-P phosphatase): A458_16585.
(4) 3-Deoxy-D-manno-octulosonate <=> CMP-3-deoxy-D-manno-octulosonate. CTP + 3-Deoxy-D-manno-octulosonate <=> Diphosphate + CMP-3-deoxy-D-manno-octulosonate (R03351, EC 2.7.7.38). Catalysed by 3-deoxy-manno-octulosonate cytidylyltransferase (CMP-KDO synthetase): A458_13925.

Entner-Doudoroff pathway, glucose-6P => glyceraldehyde-3P + pyruvate (module M00008, complete in this genome)
(1) beta-D-Glucose 6-phosphate <=> D-Glucono-1,5-lactone 6-phosphate. beta-D-Glucose 6-phosphate + NADP+ <=> D-Glucono-1,5-lactone 6-phosphate + NADPH + H+ (R02736, EC 1.1.1.363, 1.1.1.49). Catalysed by glucose-6-phosphate 1-dehydrogenase: A458_12345, A458_14090, A458_20370.
(2) D-Glucono-1,5-lactone 6-phosphate <=> 6-Phospho-D-gluconate. D-Glucono-1,5-lactone 6-phosphate + H2O <=> 6-Phospho-D-gluconate (R02035, EC 3.1.1.31). Catalysed by 6-phosphogluconolactonase: A458_12340, A458_14085; 6-phosphogluconolactonase: A458_20580.
(3) 6-Phospho-D-gluconate <=> 2-Dehydro-3-deoxy-6-phospho-D-gluconate. 6-Phospho-D-gluconate <=> 2-Dehydro-3-deoxy-6-phospho-D-gluconate + H2O (R02036, EC 4.2.1.12). Catalysed by phosphogluconate dehydratase: A458_13000, A458_14105.
(4) 2-Dehydro-3-deoxy-6-phospho-D-gluconate <=> D-Glyceraldehyde 3-phosphate + Pyruvate (R05605, EC 4.1.2.14). Catalysed by 2-dehydro-3-deoxyphosphogluconate aldolase / (4S)-4-hydroxy-2-oxoglutarate aldolase: A458_12335, A458_14080.

Assimilatory sulfate reduction, sulfate => H2S (module M00176, complete in this genome)
(1) Sulfate <=> Adenylyl sulfate. ATP + Sulfate <=> Diphosphate + Adenylyl sulfate (R00529, EC 2.7.7.4). Catalysed by bifunctional enzyme CysN/CysC: A458_16505; sulfate adenylyltransferase subunit 2: A458_16510.
(2) Adenylyl sulfate <=> 3'-Phosphoadenylyl sulfate. ATP + Adenylyl sulfate <=> ADP + 3'-Phosphoadenylyl sulfate (R00509, EC 2.7.1.25). Catalysed by bifunctional enzyme CysN/CysC: A458_16505.
(3) 3'-Phosphoadenylyl sulfate <=> Sulfite. Thioredoxin + 3'-Phosphoadenylyl sulfate <=> Thioredoxin disulfide + Sulfite + Adenosine 3',5'-bisphosphate (R02021, EC 1.8.4.8). Catalysed by phosphoadenosine phosphosulfate reductase: A458_10665.
(4) Sulfite <=> Hydrogen sulfide. Hydrogen sulfide + 3 NADP+ + 3 H2O <=> Sulfite + 3 NADPH + 3 H+ (R00858, EC 1.8.1.2). Catalysed by sulfite reductase (NADPH) flavoprotein alpha-component: A458_16770; sulfite reductase (NADPH) hemoprotein beta-component: A458_09605.

Glycine cleavage system (module M00621, complete in this genome)
(1) Glycine + Lipoylprotein <=> [Protein]-S8-aminomethyldihydrolipoyllysine + CO2 (R03425, EC 1.4.4.2). Catalysed by glycine cleavage system P protein (glycine dehydrogenase): A458_00970.
(2) [Protein]-S8-aminomethyldihydrolipoyllysine + Tetrahydrofolate <=> Dihydrolipoylprotein + 5,10-Methylenetetrahydrofolate + Ammonia (R04125, EC 2.1.2.10). Catalysed by glycine cleavage system T protein (aminomethyltransferase): gcvT (A458_00960).
(3) Dihydrolipoylprotein <=> Lipoylprotein. Dihydrolipoylprotein + NAD+ <=> Lipoylprotein + NADH + H+ (R03815, EC 1.8.1.4). Catalysed by dihydrolipoyl dehydrogenase: A458_11460.
(4) From the substrate of step 2: Glycine + Tetrahydrofolate <=> Ammonia + 5,10-Methylenetetrahydrofolate. Glycine + Tetrahydrofolate + NAD+ <=> 5,10-Methylenetetrahydrofolate + Ammonia + CO2 + NADH + H+ (R01221, EC 1.4.1.27). Catalysed by glycine cleavage system P protein (glycine dehydrogenase): A458_00970; dihydrolipoyl dehydrogenase: A458_11460; glycine cleavage system T protein (aminomethyltransferase): gcvT; glycine cleavage system H protein: A458_00965, A458_20500.

Dissimilatory nitrate reduction, nitrate => ammonia (module M00530, complete in this genome)
(1) Nitrate <=> Nitrite. Reaction R00798 (narG, narH, A458_12805, A458_17310, A458_07050, A458_07045), as in step 1 of module M00529. Alternatively: Nitrate + Hydroquinone <=> Nitrite + Quinone + H2O (R09497, EC 1.7.5.1). Catalysed by nitrate reductase / nitrite oxidoreductase, alpha subunit: narG; nitrate reductase / nitrite oxidoreductase, beta subunit: narH; nitrate reductase gamma subunit: A458_17310. Alternatively: Reaction R03071 (A458_07050), as in the alternative to step 1 of module M00529.
(2) Nitrite <=> Ammonia. Ammonia + 3 NAD+ + 2 H2O <=> Nitrite + 3 NADH + 3 H+ (R00787, EC 1.7.1.15, 1.7.1.4). Catalysed by nitrite reductase (NADH) large subunit: A458_11040; nitrite reductase (NADH) small subunit: A458_11045; nitrite reductase [NAD(P)H] small subunit: A458_12800; nitrite reductase [NAD(P)H] large subunit: A458_12795.

Catechol ortho-cleavage, catechol => 3-oxoadipate (module M00568, complete in this genome)
(1) Catechol <=> cis,cis-Muconate. Catechol + Oxygen <=> cis,cis-Muconate (R00817, EC 1.13.11.1). Catalysed by catechol 1,2-dioxygenase: A458_09190.
(2) cis,cis-Muconate <=> (S)-5-Oxo-2,5-dihydrofuran-2-acetate (R06989, EC 5.5.1.1). Catalysed by muconate cycloisomerase: A458_09180.
(3) (S)-5-Oxo-2,5-dihydrofuran-2-acetate <=> 2-Oxo-2,3-dihydrofuran-5-acetate (R06990, EC 5.3.3.4). Catalysed by muconolactone D-isomerase: A458_09185, A458_17520.
(4) 2-Oxo-2,3-dihydrofuran-5-acetate <=> 3-Oxoadipate. 2-Oxo-2,3-dihydrofuran-5-acetate + H2O <=> 3-Oxoadipate (R02991, EC 3.1.1.24). Catalysed by 3-oxoadipate enol-lactonase: A458_05915.

Leucine biosynthesis, 2-oxoisovalerate => 2-oxoisocaproate (module M00432, complete in this genome)
(1) 3-Methyl-2-oxobutanoic acid + Acetyl-CoA <=> alpha-Isopropylmalate. alpha-Isopropylmalate + CoA <=> Acetyl-CoA + 3-Methyl-2-oxobutanoic acid + H2O (R01213, EC 2.3.3.13). Catalysed by 2-isopropylmalate synthase: A458_04465, A458_05555.
(2) alpha-Isopropylmalate => (2R,3S)-3-Isopropylmalate. alpha-Isopropylmalate <=> 2-Isopropylmaleate + H2O (R03968, EC 4.2.1.33). Catalysed by 3-isopropylmalate/(R)-2-methylmalate dehydratase large subunit: A458_11915; 3-isopropylmalate/(R)-2-methylmalate dehydratase small subunit: A458_11910. Then: (2R,3S)-3-Isopropylmalate <=> 2-Isopropylmaleate + H2O (R04001, EC 4.2.1.33). Catalysed by 3-isopropylmalate/(R)-2-methylmalate dehydratase large subunit: A458_11915; 3-isopropylmalate/(R)-2-methylmalate dehydratase small subunit: A458_11910.
(3) (2R,3S)-3-Isopropylmalate <=> 4-Methyl-2-oxopentanoate. (2R,3S)-3-Isopropylmalate + NAD+ <=> (2S)-2-Isopropyl-3-oxosuccinate + NADH + H+ (R04426, EC 1.1.1.85). Catalysed by 3-isopropylmalate dehydrogenase: A458_11905. Then: 4-Methyl-2-oxopentanoate + CO2 <=> (2S)-2-Isopropyl-3-oxosuccinate (R01652). Non-enzymatic.

dTDP-L-Rha biosynthesis, Glc-1P => dTDP-L-Rha (module M00793, complete in this genome)
(1) D-Glucose 1-phosphate <=> dTDP-glucose. dTTP + D-Glucose 1-phosphate <=> Diphosphate + dTDP-glucose (R02328, EC 2.7.7.24). Catalysed by glucose-1-phosphate thymidylyltransferase: A458_20985.
(2) dTDP-glucose <=> dTDP-4-oxo-6-deoxy-D-glucose. dTDP-glucose <=> dTDP-4-oxo-6-deoxy-D-glucose + H2O (R06513, EC 4.2.1.46). Catalysed by dTDP-glucose 4,6-dehydratase: A458_20980.
(3) dTDP-4-oxo-6-deoxy-D-glucose <=> dTDP-4-dehydro-beta-L-rhamnose (R06514, EC 5.1.3.13). Catalysed by dTDP-4-dehydrorhamnose 3,5-epimerase: A458_20990.
(4) dTDP-4-dehydro-beta-L-rhamnose <=> dTDP-L-rhamnose. dTDP-L-rhamnose + NADP+ <=> dTDP-4-dehydro-beta-L-rhamnose + NADPH + H+ (R02777, EC 1.1.1.133). Catalysed by dTDP-4-dehydrorhamnose reductase: A458_04255, A458_17760, A458_20995.

Guanine ribonucleotide degradation, GMP => Urate (module M00959, complete in this genome)
(1) GMP <=> Guanosine. GMP + H2O <=> Guanosine + Orthophosphate (R01227, EC 3.1.3.5, 3.1.3.-). Catalysed by 5'/3'-nucleotidase: surE; GMP/IMP 5'-nucleotidase: A458_19830.
(2) Guanosine <=> Guanine. Guanosine + Orthophosphate <=> Guanine + alpha-D-Ribose 1-phosphate (R02147, EC 2.4.2.1). Catalysed by purine-nucleoside/S-methyl-5'-thioadenosine phosphorylase / adenosine deaminase: A458_03235; purine/pyrimidine-nucleoside phosphorylase: A458_11510.
(3) Guanine <=> Xanthine. Guanine + H2O <=> Xanthine + Ammonia (R01676, EC 3.5.4.3). Catalysed by guanine deaminase: A458_05230.
(4) Xanthine <=> Urate. Reaction R02103 (A458_17120, A458_17850, A458_17125, A458_17845, A458_05245, A458_05240, A458_17130, A458_17840), as in step 7 of module M00958.

UDP-MurNAc biosynthesis, anhMurNAc => UDP-MurNAc (module M00996, complete in this genome)
(1) 1,6-Anhydro-N-acetyl-beta-muramate <=> N-Acetylmuramic acid 6-phosphate. ATP + 1,6-Anhydro-N-acetyl-beta-muramate + H2O <=> ADP + N-Acetylmuramic acid 6-phosphate (R12755, EC 2.7.1.170). Catalysed by anhydro-N-acetylmuramic acid kinase: anmK (A458_18200).
(2) N-Acetylmuramic acid 6-phosphate <=> N-Acetylmuramate. N-Acetylmuramic acid 6-phosphate + H2O <=> N-Acetylmuramate + Orthophosphate (R11785, EC 3.1.3.105). Catalysed by N-acetyl-D-muramate 6-phosphate phosphatase: A458_12320.
(3) N-Acetylmuramate <=> N-Acetylmuramic acid alpha-1-phosphate. N-Acetylmuramate + ATP <=> N-Acetylmuramic acid alpha-1-phosphate + ADP (R11024, EC 2.7.1.221). Catalysed by N-acetylmuramate 1-kinase: A458_18365.
(4) N-Acetylmuramic acid alpha-1-phosphate <=> UDP-N-acetylmuramate. N-Acetylmuramic acid alpha-1-phosphate + UTP <=> UDP-N-acetylmuramate + Diphosphate (R11025, EC 2.7.7.99). Catalysed by N-acetyl-alpha-D-muramate 1-phosphate uridylyltransferase: A458_18360.

Zeaxanthin biosynthesis, lycopene => beta-carotene => zeaxanthin (module M01045, complete in this genome)
(1) Lycopene <=> gamma-Carotene (R05341, EC 5.5.1.19). Catalysed by lycopene beta-cyclase: A458_02095.
(2) gamma-Carotene <=> beta-Carotene (R03824, EC 5.5.1.19). Catalysed by lycopene beta-cyclase: A458_02095.
(3) beta-Carotene => beta-Cryptoxanthin. beta-Carotene + 2 Reduced ferredoxin + H+ + Oxygen <=> beta-Cryptoxanthin + 2 Oxidized ferredoxin + H2O (R07558, EC 1.14.15.24). Catalysed by beta-carotene 3-hydroxylase: A458_02110.
(4) beta-Cryptoxanthin => Zeaxanthin. beta-Cryptoxanthin + 2 Reduced ferredoxin + H+ + Oxygen <=> Zeaxanthin + 2 Oxidized ferredoxin + H2O (R07559, EC 1.14.15.24). Catalysed by beta-carotene 3-hydroxylase: A458_02110.

Serine biosynthesis, glycerate-3P => serine (module M00020, complete in this genome)
(1) 3-Phospho-D-glycerate <=> 3-Phosphonooxypyruvate. 3-Phospho-D-glycerate + NAD+ <=> 3-Phosphonooxypyruvate + NADH + H+ (R01513, EC 1.1.1.95). Catalysed by D-3-phosphoglycerate dehydrogenase / 2-oxoglutarate reductase: A458_19385.
(2) 3-Phosphonooxypyruvate <=> O-Phospho-L-serine. O-Phospho-L-serine + 2-Oxoglutarate <=> 3-Phosphonooxypyruvate + L-Glutamate (R04173, EC 2.6.1.52). Catalysed by phosphoserine aminotransferase: A458_10420, A458_12410.
(3) O-Phospho-L-serine <=> L-Serine. O-Phospho-L-serine + H2O <=> L-Serine + Orthophosphate (R00582, EC 3.1.3.3). Catalysed by phosphoserine phosphatase: A458_02490; phosphoserine / homoserine phosphotransferase: thrH.

Phenylalanine biosynthesis, chorismate => phenylpyruvate => phenylalanine (module M00024, complete in this genome)
(1) Chorismate <=> Prephenate (R01715, EC 5.4.99.5). Catalysed by chorismate mutase / prephenate dehydratase: A458_12405.
(2) Prephenate <=> Phenylpyruvate. Prephenate <=> Phenylpyruvate + H2O + CO2 (R01373, EC 4.2.1.51). Catalysed by chorismate mutase / prephenate dehydratase: A458_12405.
(3) Phenylpyruvate <=> L-Phenylalanine. L-Phenylalanine + 2-Oxoglutarate <=> Phenylpyruvate + L-Glutamate (R00694, EC 2.6.1.1, 2.6.1.57, 2.6.1.9). Catalysed by aspartate aminotransferase: A458_03630; histidinol-phosphate aminotransferase: A458_12400, A458_16525; aromatic-amino-acid transaminase: A458_15740.

C10-C20 isoprenoid biosynthesis, bacteria (module M00364, complete in this genome)
(1) Dimethylallyl diphosphate + Isopentenyl diphosphate <=> Geranyl diphosphate. Dimethylallyl diphosphate + Isopentenyl diphosphate <=> Diphosphate + Geranyl diphosphate (R01658, EC 2.5.1.1). Catalysed by geranylgeranyl diphosphate synthase, type II: A458_02080, A458_02950.
(2) Geranyl diphosphate + Isopentenyl diphosphate <=> trans,trans-Farnesyl diphosphate. Geranyl diphosphate + Isopentenyl diphosphate <=> Diphosphate + trans,trans-Farnesyl diphosphate (R02003, EC 2.5.1.10). Catalysed by geranylgeranyl diphosphate synthase, type II: A458_02080, A458_02950.
(3) trans,trans-Farnesyl diphosphate + Isopentenyl diphosphate <=> Geranylgeranyl diphosphate. trans,trans-Farnesyl diphosphate + Isopentenyl diphosphate <=> Diphosphate + Geranylgeranyl diphosphate (R02061, EC 2.5.1.29). Catalysed by geranylgeranyl diphosphate synthase, type II: A458_02080, A458_02950.

Tyrosine biosynthesis, chorismate => arogenate => tyrosine (module M00040, complete in this genome)
(1) Chorismate <=> Prephenate. Reaction R01715 (A458_12405), as in step 1 of module M00024.
(2) Prephenate <=> L-Arogenate. Oxaloacetate + L-Arogenate <=> L-Aspartate + Prephenate (R01731, EC 2.6.1.57). Catalysed by aromatic-amino-acid transaminase: A458_15740.
(3) L-Arogenate <=> L-Tyrosine. L-Arogenate + NAD+ <=> L-Tyrosine + CO2 + NADH + H+ (R00732, EC 1.3.1.43). Catalysed by cyclohexadieny/prephenate dehydrogenase / 3-phosphoshikimate 1-carboxyvinyltransferase: A458_12395.

Pentose phosphate pathway, non-oxidative phase, fructose-6P => ribose-5P (module M00007, complete in this genome)
(1) D-Fructose 6-phosphate + D-Glyceraldehyde 3-phosphate <=> D-Erythrose 4-phosphate + D-Xylulose 5-phosphate (R01067, EC 2.2.1.1). Catalysed by transketolase: A458_01695.
(2) D-Erythrose 4-phosphate + D-Fructose 6-phosphate <=> Sedoheptulose 7-phosphate + D-Glyceraldehyde 3-phosphate. Reaction R08575. No gene is listed for this step.
(3) Sedoheptulose 7-phosphate + D-Glyceraldehyde 3-phosphate <=> D-Ribose 5-phosphate + D-Xylulose 5-phosphate (R01641, EC 2.2.1.1). Catalysed by transketolase: A458_01695.
(4) D-Xylulose 5-phosphate <=> D-Ribulose 5-phosphate. D-Ribulose 5-phosphate <=> D-Xylulose 5-phosphate (R01529, EC 5.1.3.1). Catalysed by ribulose-phosphate 3-epimerase: A458_18280.
(5) D-Ribulose 5-phosphate <=> D-Ribose 5-phosphate. Reaction R01056. No gene is listed for this step.

Proline biosynthesis, glutamate => proline (module M00015, complete in this genome)
(1) L-Glutamate <=> L-Glutamyl 5-phosphate. ATP + L-Glutamate <=> ADP + L-Glutamyl 5-phosphate (R00239, EC 2.7.2.11). Catalysed by glutamate 5-kinase: A458_16965.
(2) L-Glutamyl 5-phosphate <=> L-Glutamate 5-semialdehyde. L-Glutamate 5-semialdehyde + Orthophosphate + NADP+ <=> L-Glutamyl 5-phosphate + NADPH + H+ (R03313, EC 1.2.1.41). Catalysed by glutamate-5-semialdehyde dehydrogenase: proA (A458_02590).
(3) L-Glutamate 5-semialdehyde <=> (S)-1-Pyrroline-5-carboxylate. L-Glutamate 5-semialdehyde <=> (S)-1-Pyrroline-5-carboxylate + H2O (R03314). Non-enzymatic.
(4) (S)-1-Pyrroline-5-carboxylate <=> L-Proline. L-Proline + NADP+ <=> (S)-1-Pyrroline-5-carboxylate + NADPH + H+ (R01251, EC 1.5.1.2). Catalysed by pyrroline-5-carboxylate reductase: A458_01465.

UDP-Glc biosynthesis, Glc => UDP-Glc (module M00549, complete in this genome)
(1) alpha-D-Glucose <=> alpha-D-Glucose 6-phosphate. Reaction R01786 (glk), as in step 1 of module M00001.
(2) alpha-D-Glucose 6-phosphate <=> D-Glucose 1-phosphate. D-Glucose 1-phosphate <=> alpha-D-Glucose 6-phosphate (R00959, EC 5.4.2.2). Catalysed by phosphoglucomutase: A458_00245; phosphomannomutase / phosphoglucomutase: A458_19045.
(3) D-Glucose 1-phosphate <=> UDP-glucose. UTP + D-Glucose 1-phosphate <=> Diphosphate + UDP-glucose (R00289, EC 2.7.7.9). Catalysed by UTP--glucose-1-phosphate uridylyltransferase: A458_10190.

Betaine biosynthesis, choline => betaine (module M00555, complete in this genome)
(1) Choline <=> Betaine aldehyde. Choline + Acceptor <=> Betaine aldehyde + Reduced acceptor (R01025, EC 1.1.99.1). Catalysed by choline dehydrogenase: A458_12050.
(2) Betaine aldehyde <=> Betaine. Betaine aldehyde + NAD+ + H2O <=> Betaine + NADH + 2 H+ (R02565, EC 1.2.1.8). Catalysed by betaine-aldehyde dehydrogenase: A458_12055. Alternatively: Betaine aldehyde + NADP+ + H2O <=> Betaine + NADPH + 2 H+ (R02566, EC 1.2.1.8). Catalysed by betaine-aldehyde dehydrogenase: A458_12055.

Phosphatidylethanolamine (PE) biosynthesis, PA => PS => PE (module M00093, complete in this genome)
(1) Phosphatidate <=> CDP-diacylglycerol. CTP + Phosphatidate <=> Diphosphate + CDP-diacylglycerol (R01799, EC 2.7.7.41). Catalysed by phosphatidate cytidylyltransferase: A458_08280, A458_20785.
(2) CDP-diacylglycerol <=> Phosphatidylserine. CDP-diacylglycerol + L-Serine <=> CMP + Phosphatidylserine (R01800, EC 2.7.8.8). Catalysed by CDP-diacylglycerol---serine O-phosphatidyltransferase: A458_04405.
(3) Phosphatidylserine <=> Phosphatidylethanolamine. Phosphatidylserine <=> Phosphatidylethanolamine + CO2 (R02055, EC 4.1.1.65). Catalysed by phosphatidylserine decarboxylase: psd (A458_02510).

Arginine biosynthesis, ornithine => arginine (module M00844, complete in this genome)
(1) Carbamoyl phosphate + L-Ornithine <=> L-Citrulline. Carbamoyl phosphate + L-Ornithine <=> Orthophosphate + L-Citrulline (R01398, EC 2.1.3.3). Catalysed by ornithine carbamoyltransferase: A458_05620.
(2) L-Citrulline + L-Aspartate <=> N-(L-Arginino)succinate. ATP + L-Citrulline + L-Aspartate <=> AMP + Diphosphate + N-(L-Arginino)succinate (R01954, EC 6.3.4.5). Catalysed by argininosuccinate synthase: A458_05650.
(3) N-(L-Arginino)succinate <=> L-Arginine + Fumarate. N-(L-Arginino)succinate <=> Fumarate + L-Arginine (R01086, EC 4.3.2.1). Catalysed by argininosuccinate lyase: A458_18780.

UDP-QuiNAc biosynthesis, UDP-GlcNAc => UDP-QuiNAc (module M01009, complete in this genome)
(1) UDP-N-acetyl-alpha-D-glucosamine <=> UDP-2-acetamido-4-dehydro-2,6-dideoxyglucose. UDP-N-acetyl-alpha-D-glucosamine <=> UDP-2-acetamido-4-dehydro-2,6-dideoxyglucose + H2O (R10266, EC 4.2.1.135). Catalysed by UDP-N-acetylglucosamine 4,6-dehydratase: A458_02425.
(2) UDP-2-acetamido-4-dehydro-2,6-dideoxyglucose <=> UDP-2-acetamido-2,6-dideoxy-alpha-D-glucose. UDP-2-acetamido-4-dehydro-2,6-dideoxyglucose + NADPH + H+ <=> UDP-2-acetamido-2,6-dideoxy-alpha-D-glucose + NADP+ (R12556, EC 1.1.1.426). Catalysed by UDP-N-acetyl-alpha-D-quinovosamine dehydrogenase: A458_02415. Alternatively: UDP-2-acetamido-4-dehydro-2,6-dideoxyglucose + NADH + H+ <=> UDP-2-acetamido-2,6-dideoxy-alpha-D-glucose + NAD+ (R12760, EC 1.1.1.426). Catalysed by UDP-N-acetyl-alpha-D-quinovosamine dehydrogenase: A458_02415.

GDP-Man biosynthesis, Fru-6P => GDP-Man (module M01000, complete in this genome)
(1) D-Fructose 6-phosphate <=> D-Mannose 6-phosphate. D-Mannose 6-phosphate <=> D-Fructose 6-phosphate (R00772, EC 5.3.1.8). Catalysed by mannose-1-phosphate guanylyltransferase / mannose-6-phosphate isomerase: A458_15920.
(2) D-Mannose 6-phosphate <=> D-Mannose 1-phosphate (R01818, EC 5.4.2.8). Catalysed by phosphomannomutase / phosphoglucomutase: A458_19045.
(3) D-Mannose 1-phosphate <=> GDP-mannose. GTP + D-Mannose 1-phosphate <=> Diphosphate + GDP-mannose (R00885, EC 2.7.7.13). Catalysed by mannose-1-phosphate guanylyltransferase: A458_02405; mannose-1-phosphate guanylyltransferase / mannose-6-phosphate isomerase: A458_15920.

Glutathione biosynthesis, glutamate => glutathione (module M00118, complete in this genome)
(1) L-Glutamate <=> gamma-L-Glutamyl-L-cysteine. ATP + L-Glutamate + L-Cysteine <=> ADP + Orthophosphate + gamma-L-Glutamyl-L-cysteine (R00894, EC 6.3.2.2). Catalysed by glutamate---cysteine ligase: A458_20055.
(2) gamma-L-Glutamyl-L-cysteine <=> Glutathione. ATP + gamma-L-Glutamyl-L-cysteine + Glycine <=> ADP + Orthophosphate + Glutathione (R00497, EC 6.3.2.3). Catalysed by glutathione synthase: A458_01535.

Phosphate acetyltransferase-acetate kinase pathway, acetyl-CoA => acetate (module M00579, complete in this genome)
(1) Acetyl-CoA <=> Acetyl phosphate. Acetyl-CoA + Orthophosphate <=> CoA + Acetyl phosphate (R00230, EC 2.3.1.8). Catalysed by phosphate acetyltransferase: A458_16125.
(2) Acetyl phosphate <=> Acetate. ATP + Acetate <=> ADP + Acetyl phosphate (R00315, EC 2.7.2.1). Catalysed by acetate kinase: A458_16120.

Glycogen degradation, glycogen => glucose-6P (module M00855, complete in this genome)
(1) Starch <=> D-Glucose 1-phosphate. Starch + Orthophosphate <=> Amylose + D-Glucose 1-phosphate (R02111, EC 2.4.1.1). Catalysed by glycogen phosphorylase: A458_11190, A458_19805; 4-alpha-glucanotransferase: A458_10055; pullulanase: A458_15510.
(2) D-Glucose 1-phosphate <=> D-Glucose 6-phosphate (R08639, EC 5.4.2.2). Catalysed by phosphoglucomutase: A458_00245; phosphomannomutase / phosphoglucomutase: A458_19045.

Lipoic acid biosynthesis, plants and bacteria, octanoyl-ACP => dihydrolipoyl-E2/H (module M00881, complete in this genome)
(1) Octanoyl-[acp] <=> [Lipoyl-carrier protein E2]-N6-octanoyl-L-lysine. Reaction R12427. No gene is listed for this step.
(2) [Lipoyl-carrier protein E2]-N6-octanoyl-L-lysine <=> Enzyme N6-(dihydrolipoyl)lysine. [Lipoyl-carrier protein E2]-N6-octanoyl-L-lysine + [Fe-S] cluster scaffold protein carrying a [4Fe-4S]2+ cluster + 2 S-Adenosyl-L-methionine + 2 Reduced [2Fe-2S] ferredoxin + 8 H+ <=> Enzyme N6-(dihydrolipoyl)lysine + [Fe-S] cluster scaffold protein + 2 Hydrogen sulfide + 4 Fe2+ + 2 L-Methionine + 2 5'-Deoxyadenosine + 2 Oxidized [2Fe-2S] ferredoxin (R12423, EC 2.8.1.8). Catalysed by lipoyl synthase: A458_02645.
(3) From the substrate of step 1: Octanoyl-[acp] <=> [Glycine cleavage system H]-N6-octanoyl-L-lysine. Reaction R12428. No gene is listed for this step.
(4) [Glycine cleavage system H]-N6-octanoyl-L-lysine <=> Dihydrolipoylprotein. [Glycine cleavage system H]-N6-octanoyl-L-lysine + [Fe-S] cluster scaffold protein carrying a [4Fe-4S]2+ cluster + 2 S-Adenosyl-L-methionine + 2 Reduced [2Fe-2S] ferredoxin + 8 H+ <=> Dihydrolipoylprotein + [Fe-S] cluster scaffold protein + 2 Hydrogen sulfide + 4 Fe2+ + 2 L-Methionine + 2 5'-Deoxyadenosine + 2 Oxidized [2Fe-2S] ferredoxin (R12424, EC 2.8.1.8). Catalysed by lipoyl synthase: A458_02645.

Proline degradation, proline => glutamate (module M00970, complete in this genome)
(1) L-Proline <=> (S)-1-Pyrroline-5-carboxylate. L-Proline + Quinone <=> (S)-1-Pyrroline-5-carboxylate + Hydroquinone (R01253, EC 1.5.5.2). Catalysed by RHH-type transcriptional regulator, proline utilization regulon repressor / proline dehydrogenase / delta 1-pyrroline-5-carboxylate dehydrogenase: A458_05850.
(2) (S)-1-Pyrroline-5-carboxylate <=> L-Glutamate 5-semialdehyde. L-Glutamate 5-semialdehyde <=> (S)-1-Pyrroline-5-carboxylate + H2O (R03314). Non-enzymatic.
(3) L-Glutamate 5-semialdehyde <=> L-Glutamate. L-Glutamate 5-semialdehyde + NADP+ + H2O <=> L-Glutamate + NADPH + H+ (R13148, EC 1.2.1.88). Catalysed by RHH-type transcriptional regulator, proline utilization regulon repressor / proline dehydrogenase / delta 1-pyrroline-5-carboxylate dehydrogenase: A458_05850.

UDP-Galf biosynthesis, UDP-Glc => UDP-Galf (module M01004, complete in this genome)
(1) UDP-glucose <=> UDP-alpha-D-galactose (R00291, EC 5.1.3.2). Catalysed by UDP-glucose 4-epimerase: A458_00380, A458_17755.
(2) UDP-alpha-D-galactose <=> UDP-alpha-D-galactofuranose (R00505, EC 5.4.99.9). Catalysed by UDP-galactopyranose mutase: A458_00390.

Reductive citrate cycle (Arnon-Buchanan cycle) (module M00173, partly present)
(1) Acetyl-CoA <=> Pyruvate. Reaction R01196 or R10866. No gene is listed for this step.
(2) Pyruvate <=> Phosphoenolpyruvate. ATP + Pyruvate + H2O <=> AMP + Phosphoenolpyruvate + Orthophosphate (R00199, EC 2.7.9.2). Catalysed by pyruvate, water dikinase: A458_10605.
(3) Phosphoenolpyruvate <=> Oxaloacetate. Orthophosphate + Oxaloacetate <=> H2O + Phosphoenolpyruvate + CO2 (R00345, EC 4.1.1.31). Catalysed by phosphoenolpyruvate carboxylase: A458_14405.
- Alternative to steps 2-3: Pyruvate <=> Oxaloacetate. ATP + Pyruvate + HCO3- <=> ADP + Orthophosphate + Oxaloacetate (R00344, EC 6.4.1.1). Catalysed by pyruvate carboxylase subunit A: A458_20355; pyruvate carboxylase subunit B: A458_20350.
(4) Oxaloacetate <=> (S)-Malate. Reaction R00342. No gene is listed for this step.
(5) (S)-Malate <=> Fumarate. Reaction R01082 (A458_16015, A458_12300), as in step 9 of module M00009.
(6) Fumarate <=> Succinate. Reaction R02164 (sdhA, sdhB, A458_11490, A458_11485), as in step 8 of module M00009.
(7) Succinate <=> Succinyl-CoA. Reaction R00405 (A458_11450, sucC), as in step 7 of module M00009.
(8) Succinyl-CoA <=> 2-Oxoglutarate. Reaction R01197. No gene is listed for this step.
(9) 2-Oxoglutarate <=> Isocitrate. Reaction R00267 (A458_09275, A458_09280), as in step 3 of module M00009.
(10) Isocitrate <=> cis-Aconitate. Reaction R01900 (A458_11605, A458_10570), as in step 2 of module M00009.
(11) cis-Aconitate <=> Citrate. Reaction R01325 (A458_11605, A458_10570), as in step 2 of module M00009.
(12) Citrate <=> (3S)-Citryl-CoA. Reaction R01322. No gene is listed for this step.
(13) (3S)-Citryl-CoA <=> Oxaloacetate + Acetyl-CoA. Reaction R00354. No gene is listed for this step.

KDO2-lipid A biosynthesis, Raetz pathway, LpxL-LpxM type (module M00060, partly present)
(1) UDP-N-acetyl-alpha-D-glucosamine <=> UDP-3-O-(3-hydroxytetradecanoyl)-N-acetylglucosamine. (3R)-3-Hydroxytetradecanoyl-[acyl-carrier protein] + UDP-N-acetyl-alpha-D-glucosamine <=> Acyl-carrier protein + UDP-3-O-(3-hydroxytetradecanoyl)-N-acetylglucosamine (R04567, EC 2.3.1.129). Catalysed by UDP-N-acetylglucosamine acyltransferase: A458_08315.
(2) UDP-3-O-(3-hydroxytetradecanoyl)-N-acetylglucosamine <=> UDP-3-O-(3-hydroxytetradecanoyl)-D-glucosamine. UDP-3-O-(3-hydroxytetradecanoyl)-N-acetylglucosamine + H2O <=> UDP-3-O-(3-hydroxytetradecanoyl)-D-glucosamine + Acetate (R04587, EC 3.5.1.108). Catalysed by UDP-3-O-[3-hydroxymyristoyl] N-acetylglucosamine deacetylase: lpxC (A458_16300).
(3) UDP-3-O-(3-hydroxytetradecanoyl)-D-glucosamine <=> UDP-2,3-bis(3-hydroxytetradecanoyl)glucosamine. UDP-3-O-(3-hydroxytetradecanoyl)-D-glucosamine + (3R)-3-Hydroxytetradecanoyl-[acyl-carrier protein] <=> UDP-2,3-bis(3-hydroxytetradecanoyl)glucosamine + Acyl-carrier protein (R04550, EC 2.3.1.191). Catalysed by UDP-3-O-[3-hydroxymyristoyl] glucosamine N-acyltransferase: lpxD (A458_08305).
(4) UDP-2,3-bis(3-hydroxytetradecanoyl)glucosamine <=> Lipid X. UDP-2,3-bis(3-hydroxytetradecanoyl)glucosamine + H2O <=> UMP + Lipid X (R04549, EC 3.6.1.54). Catalysed by UDP-2,3-diacylglucosamine hydrolase: A458_10550.
(5) UDP-2,3-bis(3-hydroxytetradecanoyl)glucosamine + Lipid X <=> Lipid A disaccharide. UDP-2,3-bis(3-hydroxytetradecanoyl)glucosamine + Lipid X <=> UDP + Lipid A disaccharide (R04606, EC 2.4.1.182). Catalysed by lipid-A-disaccharide synthase: lpxB (A458_08320).
(6) Lipid A disaccharide <=> 2,3,2'3'-Tetrakis(3-hydroxytetradecanoyl)-D-glucosaminyl-1,6-beta-D-glucosamine 1,4'-bisphosphate. ATP + Lipid A disaccharide <=> ADP + 2,3,2'3'-Tetrakis(3-hydroxytetradecanoyl)-D-glucosaminyl-1,6-beta-D-glucosamine 1,4'-bisphosphate (R04657, EC 2.7.1.130). Catalysed by tetraacyldisaccharide 4'-kinase: lpxK (A458_13935).
(7) 2,3,2'3'-Tetrakis(3-hydroxytetradecanoyl)-D-glucosaminyl-1,6-beta-D-glucosamine 1,4'-bisphosphate <=> 3-Deoxy-D-manno-octulosonyl-lipid IV(A). 2,3,2'3'-Tetrakis(3-hydroxytetradecanoyl)-D-glucosaminyl-1,6-beta-D-glucosamine 1,4'-bisphosphate + CMP-3-deoxy-D-manno-octulosonate <=> 3-Deoxy-D-manno-octulosonyl-lipid IV(A) + CMP (R04658, EC 2.4.99.12). Catalysed by 3-deoxy-D-manno-octulosonic-acid transferase: A458_02325.
(8) 3-Deoxy-D-manno-octulosonyl-lipid IV(A) <=> KDO2-lipid IVA. 3-Deoxy-D-manno-octulosonyl-lipid IV(A) + CMP-3-deoxy-D-manno-octulosonate <=> KDO2-lipid IVA + CMP (R05074, EC 2.4.99.13). Catalysed by 3-deoxy-D-manno-octulosonic-acid transferase: A458_02325.
(9) KDO2-lipid IVA <=> Lauroyl-KDO2-lipid IV(A). Reaction R05146. No gene is listed for this step.
(10) Lauroyl-KDO2-lipid IV(A) <=> KDO2-lipid A. Reaction R05075. No gene is listed for this step.

Pentose phosphate pathway (Pentose phosphate cycle) (module M00004, partly present)
(1) beta-D-Glucose 6-phosphate <=> D-Glucono-1,5-lactone 6-phosphate. Reaction R02736 (A458_12345, A458_14090, A458_20370), as in step 1 of module M00008. Alternatively: beta-D-Glucose 6-phosphate + NAD+ <=> D-Glucono-1,5-lactone 6-phosphate + NADH + H+ (R10907, EC 1.1.1.363). Catalysed by glucose-6-phosphate 1-dehydrogenase: A458_12345, A458_14090, A458_20370.
(2) D-Glucono-1,5-lactone 6-phosphate <=> 6-Phospho-D-gluconate. Reaction R02035 (A458_12340, A458_14085, A458_20580), as in step 2 of module M00008.
(3) 6-Phospho-D-gluconate <=> D-Ribulose 5-phosphate. Reaction R01528 or R10221. No gene is listed for this step.
(4) D-Ribulose 5-phosphate <=> D-Xylulose 5-phosphate. Reaction R01529 (A458_18280), as in step 4 of module M00007.
(5) From the product of step 3: D-Ribulose 5-phosphate <=> D-Ribose 5-phosphate. Reaction R01056. No gene is listed for this step.
(6) D-Ribose 5-phosphate + D-Xylulose 5-phosphate <=> Sedoheptulose 7-phosphate + D-Glyceraldehyde 3-phosphate. Reaction R01641 (A458_01695), as in step 3 of module M00007.
(7) Sedoheptulose 7-phosphate + D-Glyceraldehyde 3-phosphate <=> D-Erythrose 4-phosphate + D-Fructose 6-phosphate. Reaction R08575. No gene is listed for this step.
(8) D-Erythrose 4-phosphate + D-Xylulose 5-phosphate <=> D-Fructose 6-phosphate + D-Glyceraldehyde 3-phosphate. Reaction R01067 (A458_01695), as in step 1 of module M00007.
(9) D-Fructose 6-phosphate <=> alpha-D-Glucose 6-phosphate. Reaction R13199 (pgi), as in step 2 of module M00001.
(10) alpha-D-Glucose 6-phosphate <=> beta-D-Glucose 6-phosphate (R02739, EC 5.1.3.15, 5.3.1.9). Catalysed by glucose-6-phosphate 1-epimerase: A458_00710; glucose-6-phosphate isomerase: pgi.

Methionine biosynthesis, aspartate => homoserine => methionine (module M00017, partly present)
(1) L-Aspartate <=> 4-Phospho-L-aspartate. Reaction R00480 (A458_07305, A458_20395), as in step 1 of module M00016.
(2) 4-Phospho-L-aspartate <=> L-Aspartate 4-semialdehyde. Reaction R02291 (A458_11900), as in step 2 of module M00016.
(3) L-Aspartate 4-semialdehyde <=> L-Homoserine. Reaction R01773 (A458_15760), as in step 3 of module M00018. Alternatively: Reaction R01775 (A458_15760), as in step 3 of module M00018.
(4) L-Homoserine <=> O-Succinyl-L-homoserine. Succinyl-CoA + L-Homoserine <=> CoA + O-Succinyl-L-homoserine (R01777, EC 2.3.1.46). Catalysed by homoserine O-acetyltransferase/O-succinyltransferase: metX (A458_01450), A458_10840.
(5) O-Succinyl-L-homoserine <=> L-Cystathionine. Reaction R03260. No gene is listed for this step.
(6) From the product of step 3: L-Homoserine <=> O-Phospho-L-homoserine. Reaction R01771 (thrH, A458_20770), as in step 4 of module M00018.
(7) O-Phospho-L-homoserine <=> L-Cystathionine. Reaction R13363. No gene is listed for this step.
(8) L-Cystathionine <=> L-Homocysteine. Reaction R01286. No gene is listed for this step.
(9) L-Homocysteine <=> L-Methionine. 5-Methyltetrahydrofolate + L-Homocysteine <=> Tetrahydrofolate + L-Methionine (R00946, EC 2.1.1.13). Catalysed by 5-methyltetrahydrofolate--homocysteine methyltransferase: metH (A458_09675). Alternatively: 5-Methyltetrahydropteroyltri-L-glutamate + L-Homocysteine <=> Tetrahydropteroyltri-L-glutamate + L-Methionine (R04405, EC 2.1.1.14). Catalysed by 5-methyltetrahydropteroyltriglutamate--homocysteine methyltransferase: A458_14920.

Lysine degradation, bacteria, L-lysine => glutarate => succinate/acetyl-CoA (module M00957, partly present)
(1) L-Lysine <=> 5-Aminopentanamide. Reaction R00449. No gene is listed for this step.
(2) 5-Aminopentanamide <=> 5-Aminopentanoate. Reaction R02273. No gene is listed for this step.
(3) 5-Aminopentanoate <=> 5-Oxopentanoate. 5-Aminopentanoate + 2-Oxoglutarate <=> 5-Oxopentanoate + L-Glutamate (R02274, EC 2.6.1.48). Catalysed by 5-aminovalerate/4-aminobutyrate aminotransferase: A458_18305.
